A KEGG organism pathway
Organism: Sphingopyxis sp. BSN-002 (Prokaryotes > Bacteria > Alphaproteobacteria > Sphingopyxis) (part 6 of 7)
The steps and any description are KEGG's general ones. This genome's genes are matched to them by orthology.

Further reactions
- GTP <=> Guanosine 3'-diphosphate 5'-triphosphate. ATP + GTP <=> AMP + Guanosine 3'-diphosphate 5'-triphosphate (R00429, EC 2.7.6.5). Catalysed by GTP diphosphokinase / guanosine-3',5'-bis(diphosphate) 3'-diphosphatase: L7H23_09530.
- Guanosine 3'-diphosphate 5'-triphosphate <=> Guanosine 3',5'-bis(diphosphate). Guanosine 3'-diphosphate 5'-triphosphate + H2O <=> Guanosine 3',5'-bis(diphosphate) + Orthophosphate (R03409, EC 3.6.1.11, 3.6.1.40). Catalysed by exopolyphosphatase / guanosine-5'-triphosphate,3'-diphosphate pyrophosphatase: L7H23_05070, L7H23_09390.
- Guanosine 3',5'-bis(diphosphate) <=> GDP. Guanosine 3',5'-bis(diphosphate) + H2O <=> GDP + Diphosphate (R00336, EC 3.1.7.2). Catalysed by GTP diphosphokinase / guanosine-3',5'-bis(diphosphate) 3'-diphosphatase: L7H23_09530.
- GDP <=> GTP. GTP + Pyruvate <=> GDP + Phosphoenolpyruvate (R00430, EC 2.7.1.40). Catalysed by pyruvate kinase: pyk.
- GTP <=> 3',5'-Cyclic GMP. GTP <=> 3',5'-Cyclic GMP + Diphosphate (R00434, EC 4.6.1.1). Catalysed by adenylate cyclase: L7H23_15730.
- Xanthosine 5'-phosphate <=> Xanthosine. Xanthosine 5'-phosphate + H2O <=> Xanthosine + Orthophosphate (R02719, EC 3.1.3.5). Catalysed by 5'/3'-nucleotidase: surE.
- dGTP <=> dGMP. dGTP + H2O <=> dGMP + Diphosphate (R01855, EC 3.6.1.-). Catalysed by XTP/dITP diphosphohydrolase: rdgB (L7H23_17760).
- dGTP <=> Deoxyguanosine. dGTP + H2O <=> Deoxyguanosine + Triphosphate (R01856, EC 3.1.5.1). Catalysed by dGTPase: L7H23_05875.
- Deoxyguanosine <=> dGMP. dGMP + H2O <=> Deoxyguanosine + Orthophosphate (R01968, EC 3.1.3.5). Catalysed by 5'/3'-nucleotidase: surE.
- Dihydrofolate <=> Folate. Dihydrofolate + NAD+ <=> Folate + NADH + H+ (R02235, EC 1.5.1.3). Catalysed by dihydrofolate reductase: L7H23_12225.
- Folate <=> Tetrahydrofolate. Tetrahydrofolate + 2 NAD+ <=> Folate + 2 NADH + 2 H+ (R00937, EC 1.5.1.3). Catalysed by dihydrofolate reductase: L7H23_12225.
- Tetrahydrofolate <=> 10-Formyltetrahydrofolate. 10-Formyltetrahydrofolate + H2O <=> Formate + Tetrahydrofolate (R00944, EC 3.5.1.10). Catalysed by formyltetrahydrofolate deformylase: purU (L7H23_15095).
- Folinic acid <=> 5,10-Methenyltetrahydrofolate. ATP + Folinic acid + H+ <=> ADP + Orthophosphate + 5,10-Methenyltetrahydrofolate (R02301, EC 6.3.3.2). Catalysed by 5-formyltetrahydrofolate cyclo-ligase: L7H23_00770.
- Tetrahydrofolate <=> 10-Formyltetrahydrofolate. L-Methionyl-tRNA + 10-Formyltetrahydrofolate <=> Tetrahydrofolate + N-Formylmethionyl-tRNA (R03940, EC 2.1.2.9). Catalysed by methionyl-tRNA formyltransferase: fmt (L7H23_17715).
- Tetrahydrofolate <=> 5,10-Methenyltetrahydrofolate. 5'-Phosphoribosylglycinamide + 5,10-Methenyltetrahydrofolate + H2O <=> 5'-Phosphoribosyl-N-formylglycinamide + Tetrahydrofolate (R04326, EC 2.1.2.2). Catalysed by phosphoribosylglycinamide formyltransferase 1: purN.
- Folate <=> Tetrahydrofolate. Tetrahydrofolate + 2 NADP+ <=> Folate + 2 NADPH + 2 H+ (R00940, EC 1.5.1.3). Catalysed by dihydrofolate reductase: L7H23_12225.
- Dihydrofolate <=> Folate. Dihydrofolate + NADP+ <=> Folate + NADPH + H+ (R02236, EC 1.5.1.3). Catalysed by dihydrofolate reductase: L7H23_12225.
- Thiosulfate <=> Sulfite. Thiosulfate + Cyanide ion <=> Sulfite + Thiocyanate (R01931, EC 2.8.1.1). Catalysed by thiosulfate/3-mercaptopyruvate sulfurtransferase: sseA.
- AMP <=> Adenine. AMP + H2O <=> Adenine + D-Ribose 5-phosphate (R00182, EC 3.2.2.4). Catalysed by AMP nucleosidase: L7H23_13350.
- Adenosine <=> Adenine. Adenosine + Orthophosphate <=> Adenine + alpha-D-Ribose 1-phosphate (R01561, EC 2.4.2.1). Catalysed by purine-nucleoside/S-methyl-5'-thioadenosine phosphorylase / adenosine deaminase: pgeF.
- AMP <=> Adenine. AMP + Diphosphate <=> Adenine + 5-Phospho-alpha-D-ribose 1-diphosphate (R00190, EC 2.4.2.7). Catalysed by adenine phosphoribosyltransferase: L7H23_00620.
- ATP <=> AMP. ATP + H2O <=> AMP + Diphosphate (R00087, EC 3.6.1.9). Catalysed by nucleoside triphosphate diphosphatase: mazG.
- ATP <=> 3',5'-Cyclic AMP. ATP <=> 3',5'-Cyclic AMP + Diphosphate (R00089, EC 4.6.1.1). Catalysed by adenylate cyclase: L7H23_15730.
- 3',5'-Cyclic AMP <=> AMP. 3',5'-Cyclic AMP + H2O <=> AMP (R00191, EC 3.1.4.53). Catalysed by 3',5'-cyclic-AMP phosphodiesterase: L7H23_15685.
- dATP <=> dADP. dATP + Pyruvate <=> dADP + Phosphoenolpyruvate (R01138, EC 2.7.1.40). Catalysed by pyruvate kinase: pyk.
- dADP <=> dAMP. ATP + dAMP <=> ADP + dADP (R01547, EC 2.7.4.3). Catalysed by adenylate kinase: L7H23_10400.
- dAMP <=> Deoxyadenosine. dAMP + H2O <=> Deoxyadenosine + Orthophosphate (R02088, EC 3.1.3.5). Catalysed by 5'/3'-nucleotidase: surE.
- Methanesulfonic acid <=> Sulfite. Methanesulfonic acid + Reduced FMN + Oxygen <=> FMN + Sulfite + H2O + Formaldehyde (R10206, EC 1.14.14.34, 1.14.14.5). Catalysed by FMN reductase: L7H23_18035.
- L-Methionine <=> Methanethiol. L-Methionine + H2O <=> Methanethiol + Ammonia + 2-Oxobutanoate (R00654, EC 4.4.1.11). Catalysed by methionine-gamma-lyase: L7H23_15855.
- L-Methionine <=> L-Methionine S-oxide. L-Methionine + Thioredoxin disulfide + H2O <=> L-Methionine S-oxide + Thioredoxin (R02025, EC 1.8.4.14). Catalysed by L-methionine (R)-S-oxide reductase: L7H23_14345.
- Cob(I)yrinate a,c diamide <=> Adenosyl cobyrinate a,c diamide. Cob(I)yrinate a,c diamide + ATP <=> Adenosyl cobyrinate a,c diamide + Triphosphate (R05220, EC 2.5.1.17). Catalysed by cob(I)alamin adenosyltransferase: L7H23_11785.
- 1-(5'-Phosphoribosyl)-5-amino-4-imidazolecarboxamide <=> 5-Amino-4-imidazolecarboxyamide. 1-(5'-Phosphoribosyl)-5-amino-4-imidazolecarboxamide + Diphosphate <=> 5-Amino-4-imidazolecarboxyamide + 5-Phospho-alpha-D-ribose 1-diphosphate (R04378, EC 2.4.2.7). Catalysed by adenine phosphoribosyltransferase: L7H23_00620.
- Hypoxanthine <=> Adenine. Adenine + H2O <=> Hypoxanthine + Ammonia (R01244, EC 3.5.4.2). Catalysed by adenine deaminase: L7H23_07855.
- Dimethylallyl diphosphate <=> tRNA containing 6-isopentenyladenosine. Dimethylallyl diphosphate + tRNA adenine <=> Diphosphate + tRNA containing 6-isopentenyladenosine (R01122, EC 2.5.1.75). Catalysed by tRNA dimethylallyltransferase: miaA (L7H23_04575).
- 3-Methyl-2-oxobutanoic acid <=> L-Valine. L-Valine + H2O + NAD+ <=> 3-Methyl-2-oxobutanoic acid + Ammonia + NADH + H+ (R01434, EC 1.4.1.9). Catalysed by leucine dehydrogenase: L7H23_04790, L7H23_12610.
- 3-Methyl-2-oxobutanoic acid <=> [Dihydrolipoyllysine-residue (2-methylpropanoyl)transferase] S-(2-methylpropanoyl)dihydrolipoyllysine. 3-Methyl-2-oxobutanoic acid + Enzyme N6-(lipoyl)lysine <=> [Dihydrolipoyllysine-residue (2-methylpropanoyl)transferase] S-(2-methylpropanoyl)dihydrolipoyllysine + CO2 (R01701, EC 1.2.4.4). Catalysed by 2-oxoisovalerate dehydrogenase E1 component subunit alpha: L7H23_00720; 2-oxoisovalerate dehydrogenase E1 component subunit beta: L7H23_00725; 2-oxoisovalerate dehydrogenase E1 component: L7H23_09910.
- 2-Oxobutanoate <=> 2-(alpha-Hydroxypropyl)thiamine diphosphate. 2-Oxobutanoate + Thiamin diphosphate <=> 2-(alpha-Hydroxypropyl)thiamine diphosphate + CO2 (R10996, EC 1.2.4.4). Catalysed by 2-oxoisovalerate dehydrogenase E1 component subunit alpha: L7H23_00720; 2-oxoisovalerate dehydrogenase E1 component subunit beta: L7H23_00725; 2-oxoisovalerate dehydrogenase E1 component: L7H23_09910.
- 2-(alpha-Hydroxypropyl)thiamine diphosphate <=> Enzyme N6-(S-propyldihydrolipoyl)lysine. 2-(alpha-Hydroxypropyl)thiamine diphosphate + Enzyme N6-(lipoyl)lysine <=> Enzyme N6-(S-propyldihydrolipoyl)lysine + Thiamin diphosphate (R10997, EC 1.2.4.4). Catalysed by 2-oxoisovalerate dehydrogenase E1 component subunit alpha: L7H23_00720; 2-oxoisovalerate dehydrogenase E1 component subunit beta: L7H23_00725; 2-oxoisovalerate dehydrogenase E1 component: L7H23_09910.
- (S)-3-Methyl-2-oxopentanoic acid <=> L-Isoleucine. L-Isoleucine + NAD+ + H2O <=> (S)-3-Methyl-2-oxopentanoic acid + Ammonia + NADH + H+ (R02196, EC 1.4.1.9). Catalysed by leucine dehydrogenase: L7H23_04790, L7H23_12610.
- (S)-3-Methyl-2-oxopentanoic acid <=> [Dihydrolipoyllysine-residue (2-methylpropanoyl)transferase] S-(2-methylbutanoyl)dihydrolipoyllysine. (S)-3-Methyl-2-oxopentanoic acid + Enzyme N6-(lipoyl)lysine <=> [Dihydrolipoyllysine-residue (2-methylpropanoyl)transferase] S-(2-methylbutanoyl)dihydrolipoyllysine + CO2 (R04225, EC 1.2.4.4). Catalysed by 2-oxoisovalerate dehydrogenase E1 component subunit alpha: L7H23_00720; 2-oxoisovalerate dehydrogenase E1 component subunit beta: L7H23_00725; 2-oxoisovalerate dehydrogenase E1 component: L7H23_09910.
- (S)-2-Methylbutanoyl-CoA <=> [Dihydrolipoyllysine-residue (2-methylpropanoyl)transferase] S-(2-methylbutanoyl)dihydrolipoyllysine. (S)-2-Methylbutanoyl-CoA + Enzyme N6-(dihydrolipoyl)lysine <=> CoA + [Dihydrolipoyllysine-residue (2-methylpropanoyl)transferase] S-(2-methylbutanoyl)dihydrolipoyllysine (R03174, EC 2.3.1.168). Catalysed by 2-oxoisovalerate dehydrogenase E2 component (dihydrolipoyl transacylase): L7H23_00730.
- D-Fructose <=> D-Fructose 6-phosphate. ATP + D-Fructose <=> ADP + D-Fructose 6-phosphate (R00760, EC 2.7.1.4). Catalysed by fructokinase: L7H23_09800.
- D-Fructose 1-phosphate <=> Glycerone phosphate. D-Fructose 1-phosphate <=> Glycerone phosphate + D-Glyceraldehyde (R02568, EC 4.1.2.13). Catalysed by fructose-bisphosphate aldolase, class I: L7H23_00800.
- D-Mannose <=> D-Mannose 6-phosphate. Protein N(pi)-phospho-L-histidine + D-Mannose <=> Protein histidine + D-Mannose 6-phosphate (R02630, EC 2.7.1.191). Catalysed by mannose PTS system EIIA component: L7H23_12995.
- beta-D-Glucose <=> beta-D-Glucose 6-phosphate. ATP + beta-D-Glucose <=> ADP + beta-D-Glucose 6-phosphate (R01600, EC 2.7.1.2). Catalysed by glucokinase: glk.
- CTP <=> CMP. CTP + H2O <=> CMP + Diphosphate (R00515, EC 3.6.1.9, 3.6.1.-). Catalysed by nucleoside triphosphate diphosphatase: mazG; nucleoside triphosphate pyrophosphatase: L7H23_06080, L7H23_10635.
- CMP <=> Cytidine. CMP + H2O <=> Cytidine + Orthophosphate (R00511, EC 3.1.3.5). Catalysed by 5'/3'-nucleotidase: surE.
- Cytidine <=> Uridine. Cytidine + H2O <=> Uridine + Ammonia (R01878, EC 3.5.4.5). Catalysed by cytidine deaminase: L7H23_04000.
- CDP <=> CMP. ATP + CMP <=> ADP + CDP (R00512, EC 2.7.4.25). Catalysed by CMP/dCMP kinase: L7H23_04140.
- dCTP <=> dUTP. dCTP + H2O <=> dUTP + Ammonia (R02325, EC 3.5.4.13). Catalysed by dCTP deaminase: dcd (L7H23_04005).
- dUDP <=> dUMP. ATP + dUMP <=> ADP + dUDP (R02098, EC 2.7.4.9). Catalysed by dTMP kinase: tmk.
- L-Serine <=> D-Serine (R00589, EC 5.1.1.10). Catalysed by amino-acid racemase: L7H23_17505.
- L-Serine <=> Dehydroalanine. L-Serine <=> Dehydroalanine + H2O (R00590, EC 4.3.1.17). Catalysed by L-serine dehydratase: L7H23_15075.
- L-Serine <=> 5,10-Methylenetetrahydromethanopterin. L-Serine + 5,6,7,8-Tetrahydromethanopterin <=> 5,10-Methylenetetrahydromethanopterin + Glycine + H2O (R09099, EC 2.1.2.1). Catalysed by glycine hydroxymethyltransferase: L7H23_18275.
- N-Acetyl-D-glucosamine <=> N-Acetyl-alpha-D-glucosamine 1-phosphate. N-Acetyl-D-glucosamine + ATP <=> N-Acetyl-alpha-D-glucosamine 1-phosphate + ADP (R08968, EC 2.7.1.162, 2.7.1.-). Catalysed by N-acetylmuramate 1-kinase: L7H23_13395.
- Chitobiose <=> N-Acetyl-D-glucosamine. Chitobiose + H2O <=> 2 N-Acetyl-D-glucosamine (R00022, EC 3.2.1.52). Catalysed by beta-N-acetylhexosaminidase: nagZ (L7H23_02965).
- Uroporphyrinogen I <=> Coproporphyrinogen I. Uroporphyrinogen I <=> Coproporphyrinogen I + 4 CO2 (R04972, EC 4.1.1.37). Catalysed by uroporphyrinogen decarboxylase: hemE.
- Heme <=> Heme O. Heme + H2O + trans,trans-Farnesyl diphosphate <=> Heme O + Diphosphate (R07411, EC 2.5.1.141). Catalysed by heme o synthase: L7H23_17110.
- Heme O <=> Heme A. Heme O + H2O + 2 Acceptor <=> Heme A + 2 Reduced acceptor (R07412, EC 1.17.99.9). Catalysed by heme a synthase: L7H23_07585.
- L-Proline <=> Hydroxyproline. L-Proline + 2-Oxoglutarate + Oxygen <=> Hydroxyproline + Succinate + CO2 (R01252, EC 1.14.11.2). Catalysed by prolyl 4-hydroxylase: L7H23_02360, L7H23_04800.
- Hydroxyproline <=> L-1-Pyrroline-3-hydroxy-5-carboxylate. Hydroxyproline + NAD+ <=> L-1-Pyrroline-3-hydroxy-5-carboxylate + NADH + H+ (R03291, EC 1.5.1.2). Catalysed by pyrroline-5-carboxylate reductase: proC.
- Hydroxyproline <=> L-1-Pyrroline-3-hydroxy-5-carboxylate. Hydroxyproline + NADP+ <=> L-1-Pyrroline-3-hydroxy-5-carboxylate + NADPH + H+ (R03293, EC 1.5.1.2). Catalysed by pyrroline-5-carboxylate reductase: proC.
- UMP <=> UTP. UTP + H2O <=> UMP + Diphosphate (R00662, EC 3.6.1.9, 3.6.1.-). Catalysed by nucleoside triphosphate diphosphatase: mazG; nucleoside triphosphate pyrophosphatase: L7H23_06080, L7H23_10635.
- UMP <=> Uridine. UMP + H2O <=> Uridine + Orthophosphate (R00963, EC 3.1.3.5). Catalysed by 5'/3'-nucleotidase: surE.
- Riboflavin <=> FMN. FMN + H2O <=> Riboflavin + Orthophosphate (R00548, EC 3.1.3.2). Catalysed by 4-phytase / acid phosphatase: L7H23_11130.
- Thiamin diphosphate <=> Thiamin triphosphate. Thiamin diphosphate + ADP <=> Thiamin triphosphate + AMP (R11319, EC 2.7.4.3). Catalysed by adenylate kinase: L7H23_10400.
- Inositol 1-phosphate <=> myo-Inositol. Inositol 1-phosphate + H2O <=> myo-Inositol + Orthophosphate (R01185, EC 3.1.3.25). Catalysed by myo-inositol-1(or 4)-monophosphatase: L7H23_00845, L7H23_11210, L7H23_14405.
- myo-Inositol <=> 2,4,6/3,5-Pentahydroxycyclohexanone. myo-Inositol + NAD+ <=> 2,4,6/3,5-Pentahydroxycyclohexanone + NADH + H+ (R01183, EC 1.1.1.18). Catalysed by myo-inositol 2-dehydrogenase / D-chiro-inositol 1-dehydrogenase: iolG (L7H23_11155).
- 2,4,6/3,5-Pentahydroxycyclohexanone <=> 3D-3,5/4-Trihydroxycyclohexane-1,2-dione. 2,4,6/3,5-Pentahydroxycyclohexanone <=> 3D-3,5/4-Trihydroxycyclohexane-1,2-dione + H2O (R02782, EC 4.2.1.44). Catalysed by inosose dehydratase: iolE (L7H23_11175).
- 3D-3,5/4-Trihydroxycyclohexane-1,2-dione <=> 5-Deoxy-D-glucuronate. 3D-3,5/4-Trihydroxycyclohexane-1,2-dione + H2O <=> 5-Deoxy-D-glucuronate (R08603, EC 3.7.1.22). Catalysed by 3D-(3,5/4)-trihydroxycyclohexane-1,2-dione acylhydrolase (decyclizing): iolD (L7H23_11170).
- 5-Deoxy-D-glucuronate <=> 2-Deoxy-5-keto-D-gluconic acid (R08503, EC 5.3.1.30). Catalysed by 5-deoxy-glucuronate isomerase: iolB (L7H23_11180).
- 2-Polyprenyl-6-methoxyphenol <=> 2-Polyprenyl-6-methoxy-1,4-benzoquinone. 2-Polyprenyl-6-methoxyphenol + Oxygen <=> 2-Polyprenyl-6-methoxy-1,4-benzoquinone + H2O (R08773, EC 1.14.13.-). Catalysed by 2-octaprenyl-6-methoxyphenol hydroxylase: L7H23_09480.
- 2-Polyprenyl-6-methoxy-1,4-benzoquinone <=> 2-Polyprenyl-3-methyl-6-methoxy-1,4-benzoquinone. 2-Polyprenyl-6-methoxy-1,4-benzoquinone + S-Adenosyl-L-methionine <=> 2-Polyprenyl-3-methyl-6-methoxy-1,4-benzoquinone + S-Adenosyl-L-homocysteine (R08774). Catalysed by demethylmenaquinone methyltransferase / 2-methoxy-6-polyprenyl-1,4-benzoquinol methylase: L7H23_09210.
- 2-Polyprenyl-3-methyl-6-methoxy-1,4-benzoquinone <=> 2-Polyprenyl-3-methyl-5-hydroxy-6-methoxy-1,4-benzoquinone. 2-Polyprenyl-3-methyl-6-methoxy-1,4-benzoquinone + Reduced acceptor + Oxygen <=> 2-Polyprenyl-3-methyl-5-hydroxy-6-methoxy-1,4-benzoquinone + Acceptor + H2O (R08775, EC 1.14.13.-). Catalysed by 3-demethoxyubiquinol 3-hydroxylase: L7H23_14430.
- Links Ubiquinol and Ubiquinone. 2 Ubiquinol + Oxygen + 8 H+ <=> 2 Ubiquinone + 2 H2O + 8 H+ (R11335, EC 7.1.1.3). Catalysed by cytochrome o ubiquinol oxidase subunit II: cyoA (L7H23_03705); cytochrome o ubiquinol oxidase subunit I: cyoB (L7H23_03700).
- meso-2,6-Diaminoheptanedioate <=> UDP-N-acetylmuramoyl-L-alanyl-gamma-D-glutamyl-meso-2,6-diaminopimelate. ATP + UDP-N-acetylmuramoyl-L-alanyl-D-glutamate + meso-2,6-Diaminoheptanedioate <=> ADP + Orthophosphate + UDP-N-acetylmuramoyl-L-alanyl-gamma-D-glutamyl-meso-2,6-diaminopimelate (R02788, EC 6.3.2.13). Catalysed by UDP-N-acetylmuramoyl-L-alanyl-D-glutamate--2,6-diaminopimelate ligase: L7H23_05940.
- UDP-N-acetylmuramoyl-L-alanyl-gamma-D-glutamyl-meso-2,6-diaminopimelate <=> UDP-N-acetylmuramoyl-L-alanyl-D-glutamyl-6-carboxy-L-lysyl-D-alanyl-D-alanine. ATP + UDP-N-acetylmuramoyl-L-alanyl-gamma-D-glutamyl-meso-2,6-diaminopimelate + D-Alanyl-D-alanine <=> ADP + Orthophosphate + UDP-N-acetylmuramoyl-L-alanyl-D-glutamyl-6-carboxy-L-lysyl-D-alanyl-D-alanine (R04617, EC 6.3.2.10). Catalysed by UDP-N-acetylmuramoyl-tripeptide--D-alanyl-D-alanine ligase: L7H23_05935.
- UDP-N-acetylmuramoyl-L-alanyl-D-glutamyl-6-carboxy-L-lysyl-D-alanyl-D-alanine <=> Undecaprenyl-diphospho-N-acetylmuramoyl-L-alanyl-D-glutamyl-meso-2,6-diaminopimeloyl-D-alanyl-D-alanine. UDP-N-acetylmuramoyl-L-alanyl-D-glutamyl-6-carboxy-L-lysyl-D-alanyl-D-alanine + di-trans,poly-cis-Undecaprenyl phosphate <=> UMP + Undecaprenyl-diphospho-N-acetylmuramoyl-L-alanyl-D-glutamyl-meso-2,6-diaminopimeloyl-D-alanyl-D-alanine (R05630, EC 2.7.8.13). Catalysed by phospho-N-acetylmuramoyl-pentapeptide-transferase: mraY (L7H23_05930).
- Undecaprenyl-diphospho-N-acetylmuramoyl-L-alanyl-D-glutamyl-meso-2,6-diaminopimeloyl-D-alanyl-D-alanine <=> Undecaprenyl-diphospho-N-acetylmuramoyl-(N-acetylglucosamine)-L-alanyl-D-glutamyl-meso-2,6-diaminopimeloyl-D-alanyl-D-alanine. Undecaprenyl-diphospho-N-acetylmuramoyl-L-alanyl-D-glutamyl-meso-2,6-diaminopimeloyl-D-alanyl-D-alanine + UDP-N-acetyl-alpha-D-glucosamine <=> Undecaprenyl-diphospho-N-acetylmuramoyl-(N-acetylglucosamine)-L-alanyl-D-glutamyl-meso-2,6-diaminopimeloyl-D-alanyl-D-alanine + UDP (R05032, EC 2.4.1.227). Catalysed by UDP-N-acetylglucosamine--N-acetylmuramyl-(pentapeptide) pyrophosphoryl-undecaprenol N-acetylglucosamine transferase: murG (L7H23_05915).
- UDP-glucose <=> D-Glucose 1-phosphate. UDP-glucose + H2O <=> UMP + D-Glucose 1-phosphate (R00287, EC 3.6.1.9). Catalysed by nucleoside triphosphate diphosphatase: mazG.
- Sucrose <=> D-Glucose + D-Fructose. Sucrose + H2O <=> D-Fructose + D-Glucose (R00801, EC 3.2.1.20). Catalysed by alpha-glucosidase: L7H23_17250.
- alpha,alpha-Trehalose <=> D-Glucose. alpha,alpha-Trehalose + Orthophosphate <=> D-Glucose + beta-D-Glucose 1-phosphate (R02727, EC 2.4.1.64). Catalysed by alpha,alpha-trehalose phosphorylase: pgmB (L7H23_06900).
- Cellobiose <=> D-Glucose. Cellobiose + H2O <=> 2 D-Glucose (R00306, EC 3.2.1.21). Catalysed by beta-glucosidase: L7H23_05685, L7H23_10910, L7H23_15435, bglX; beta-glucosidase: L7H23_05485, L7H23_17215.
- Cellulose <=> Cellodextrin. Cellulose + H2O <=> Cellulose + Cellodextrin (R11307, EC 3.2.1.4). Catalysed by endoglucanase: L7H23_10900.
- Cellodextrin <=> Cellobiose. Cellodextrin + (n-2) H2O <=> (n-2) D-Glucose + Cellobiose (R02887, EC 3.2.1.21). Catalysed by beta-glucosidase: L7H23_05685, L7H23_10910, L7H23_15435, bglX; beta-glucosidase: L7H23_05485, L7H23_17215.
- Cellodextrin <=> Cellobiose (R11308, EC 3.2.1.4). Catalysed by endoglucanase: L7H23_10900.
- beta-D-Glucoside <=> D-Glucose. beta-D-Glucoside + H2O <=> D-Glucose + ROH (R03527, EC 3.2.1.21). Catalysed by beta-glucosidase: L7H23_05685, L7H23_10910, L7H23_15435, bglX; beta-glucosidase: L7H23_05485, L7H23_17215.
- D-Glucuronolactone <=> D-Glucarate. D-Glucuronolactone + NAD+ + 2 H2O <=> D-Glucarate + NADH + H+ (R02957, EC 1.2.1.3). Catalysed by aldehyde dehydrogenase (NAD+): L7H23_13430.
- O-Succinyl-L-homoserine <=> L-Homocysteine. O-Succinyl-L-homoserine + Hydrogen sulfide <=> L-Homocysteine + Succinate (R01288, EC 2.5.1.-). Catalysed by O-succinylhomoserine sulfhydrylase: L7H23_01775.
- Indole-3-acetaldehyde <=> Indole-3-acetate. Indole-3-acetaldehyde + NAD+ + H2O <=> Indole-3-acetate + NADH + H+ (R02678, EC 1.2.1.3). Catalysed by aldehyde dehydrogenase (NAD+): L7H23_13430.
- (Indol-3-yl)acetamide <=> Indole-3-acetate. (Indol-3-yl)acetamide + H2O <=> Indole-3-acetate + Ammonia (R03096, EC 3.5.1.4). Catalysed by amidase: L7H23_13725, L7H23_15985, L7H23_16325.
- Phenylacetyl-CoA <=> Phenylacetic acid. Phenylacetyl-CoA + H2O <=> Phenylacetic acid + CoA (R09840, EC 3.1.2.-). Catalysed by acyl-CoA thioesterase: L7H23_01745.
- L-Formylkynurenine <=> Formylanthranilate. L-Formylkynurenine + H2O <=> Formylanthranilate + L-Alanine (R03936, EC 3.7.1.3). Catalysed by kynureninase: L7H23_13730.
- Anthranilate <=> L-Kynurenine. L-Kynurenine + H2O <=> Anthranilate + L-Alanine (R00987, EC 3.7.1.3). Catalysed by kynureninase: L7H23_13730.
- 3-Hydroxyanthranilate <=> Cinnavalininate. 2 3-Hydroxyanthranilate + 4 Oxygen <=> Cinnavalininate + 2 Superoxide + 2 Hydrogen peroxide + 2 H+ (R02670, EC 1.11.1.21, 1.11.1.6). Catalysed by catalase: L7H23_11095; catalase-peroxidase: katG.
- Nicotinate D-ribonucleotide <=> Deamino-NAD+. Deamino-NAD+ + H2O <=> AMP + Nicotinate D-ribonucleotide (R03004, EC 3.6.1.22, 3.6.1.9). Catalysed by NAD+ diphosphatase: nudC (L7H23_08925); nucleoside triphosphate diphosphatase: mazG.
- Nicotinate D-ribonucleotide <=> Nicotinate D-ribonucleoside. Nicotinate D-ribonucleotide + H2O <=> Nicotinate D-ribonucleoside + Orthophosphate (R03346, EC 3.1.3.5). Catalysed by 5'/3'-nucleotidase: surE.
- NAD+ <=> NADP+. ATP + NAD+ <=> ADP + NADP+ (R00104, EC 2.7.1.23). Catalysed by NAD+ kinase: L7H23_16400.
- NAD+ <=> Nicotinamide. NAD+ + Histone N6-acetyl-L-lysine + H2O <=> Nicotinamide + Histone-L-lysine + O-Acetyl-ADP-ribose + H+ (R10633, EC 2.3.1.286). Catalysed by NAD-dependent protein deacetylase/lipoamidase: L7H23_09365.
- NAD+ <=> Nicotinamide. NAD+ + Protein N6-acetyl-L-lysine + H2O <=> Nicotinamide + Protein lysine + O-Acetyl-ADP-ribose + H+ (R10634, EC 2.3.1.286). Catalysed by NAD-dependent protein deacetylase/lipoamidase: L7H23_09365.
- NAD+ <=> NADP+. NADPH + NAD+ + H+ <=> NADP+ + NADH + H+ (R13176, EC 7.1.1.1). Catalysed by proton-translocating NAD(P)+ transhydrogenase subunit alpha: L7H23_00350, L7H23_00360; proton-translocating NAD(P)+ transhydrogenase subunit beta: L7H23_00365.
- dGDP <=> dGTP. dGTP + Pyruvate <=> dGDP + Phosphoenolpyruvate (R01858, EC 2.7.1.40). Catalysed by pyruvate kinase: pyk.
- dGDP <=> dGMP. ATP + dGMP <=> ADP + dGDP (R02090, EC 2.7.4.8). Catalysed by guanylate kinase: gmk.
- dCDP <=> dCMP. ATP + dCMP <=> ADP + dCDP (R01665, EC 2.7.4.25). Catalysed by CMP/dCMP kinase: L7H23_04140.
- 4-Methyl-2-oxopentanoate <=> L-Leucine. L-Leucine + H2O + NAD+ <=> 4-Methyl-2-oxopentanoate + Ammonia + NADH + H+ (R01088, EC 1.4.1.9). Catalysed by leucine dehydrogenase: L7H23_04790, L7H23_12610.
- Links Enzyme N6-(lipoyl)lysine + 4-Methyl-2-oxopentanoate and [Dihydrolipoyllysine-residue (2-methylpropanoyl)transferase] S-(3-methylbutanoyl)dihydrolipoyllysine. 4-Methyl-2-oxopentanoate + Enzyme N6-(lipoyl)lysine <=> [Dihydrolipoyllysine-residue (2-methylpropanoyl)transferase] S-(3-methylbutanoyl)dihydrolipoyllysine + CO2 (R01702, EC 1.2.4.4). Catalysed by 2-oxoisovalerate dehydrogenase E1 component subunit alpha: L7H23_00720; 2-oxoisovalerate dehydrogenase E1 component subunit beta: L7H23_00725; 2-oxoisovalerate dehydrogenase E1 component: L7H23_09910.
- L-Alanine <=> Pyruvate. L-Alanine + NAD+ + H2O <=> Pyruvate + Ammonia + NADH + H+ (R00396, EC 1.4.1.1). Catalysed by alanine dehydrogenase: ald (L7H23_14020).
- L-Alanine <=> D-Alanine (R00401, EC 5.1.1.1). Catalysed by alanine racemase: alr (L7H23_02365).
- 4-Guanidinobutanamide <=> 4-Guanidinobutanoate. 4-Guanidinobutanamide + H2O <=> 4-Guanidinobutanoate + Ammonia (R03180, EC 3.5.1.4). Catalysed by amidase: L7H23_13725, L7H23_15985, L7H23_16325.
- L-Arginine <=> D-Arginine (R00567, EC 5.1.1.10). Catalysed by amino-acid racemase: L7H23_17505.
- Indole <=> L-Tryptophan. L-Serine + Indole <=> L-Tryptophan + H2O (R00674, EC 4.2.1.20). Catalysed by tryptophan synthase alpha chain: trpA; tryptophan synthase beta chain: trpB.
- Pyridoxal phosphate <=> Pyridoxamine phosphate. Pyridoxamine phosphate + H2O + Oxygen <=> Pyridoxal phosphate + Ammonia + Hydrogen peroxide (R00277, EC 1.4.3.5). Catalysed by pyridoxamine 5'-phosphate oxidase: pdxH.
- D-Gluconic acid <=> D-Glucono-1,5-lactone. D-Glucono-1,5-lactone + H2O <=> D-Gluconic acid (R01519, EC 3.1.1.17). Catalysed by gluconolactonase: L7H23_05595, L7H23_14165.
- 2-Dehydro-3-deoxy-D-gluconate <=> (4S)-4,6-Dihydroxy-2,5-dioxohexanoate. 2-Dehydro-3-deoxy-D-gluconate + NAD+ <=> (4S)-4,6-Dihydroxy-2,5-dioxohexanoate + NADH + H+ (R01542, EC 1.1.1.127). Catalysed by 2-dehydro-3-deoxy-D-gluconate 5-dehydrogenase: kduD (L7H23_11565).
- O-Phospho-L-serine <=> L-Cysteine. O-Phospho-L-serine + Hydrogen sulfide <=> L-Cysteine + Orthophosphate (R07274, EC 2.5.1.47). Catalysed by cysteine synthase: cysK, L7H23_05975.
- Thymidine <=> dTMP. ATP + Thymidine <=> ADP + dTMP (R01567, EC 2.7.1.21). Catalysed by thymidine kinase: L7H23_13875.
- dTTP <=> dTMP. dTTP + H2O <=> dTMP + Diphosphate (R11323, EC 3.6.1.9, 3.6.1.-). Catalysed by nucleoside triphosphate diphosphatase: mazG; nucleoside triphosphate pyrophosphatase: L7H23_06080, L7H23_10635.
- Thymidine <=> dTMP. dTMP + H2O <=> Thymidine + Orthophosphate (R01569, EC 3.1.3.5). Catalysed by 5'/3'-nucleotidase: surE.
- 7,8-Diaminononanoate <=> 8-Amino-7-(carboxyamino)nonanoate. 7,8-Diaminononanoate + CO2 <=> 8-Amino-7-(carboxyamino)nonanoate (R12933, EC 6.3.3.3). Catalysed by dethiobiotin synthetase: bioD.
- 3-Hydroxypimeloyl-CoA <=> 3-Oxopimeloyl-CoA. 3-Hydroxypimeloyl-CoA + NAD+ <=> 3-Oxopimeloyl-CoA + NADH + H+ (R05305, EC 1.1.1.35). Catalysed by 3-hydroxyacyl-CoA dehydrogenase: L7H23_11690.
- 3-Oxopimeloyl-CoA <=> Glutaryl-CoA. 3-Oxopimeloyl-CoA + CoA <=> Glutaryl-CoA + Acetyl-CoA (R05586, EC 2.3.1.16). Catalysed by acetyl-CoA acyltransferase: L7H23_07685, L7H23_08245.
- Biotin <=> Biotinyl-5'-AMP. ATP + Biotin <=> Diphosphate + Biotinyl-5'-AMP (R01074, EC 6.3.4.15). Catalysed by BirA family transcriptional regulator, biotin operon repressor / biotin---[acetyl-CoA-carboxylase] ligase: L7H23_00955.
- Biotinyl-5'-AMP <=> Holo-[carboxylase]. Biotinyl-5'-AMP + Apo-[carboxylase] <=> AMP + Holo-[carboxylase] (R05145, EC 6.3.4.15). Catalysed by BirA family transcriptional regulator, biotin operon repressor / biotin---[acetyl-CoA-carboxylase] ligase: L7H23_00955.
- HCO3- <=> CO2. HCO3- + H+ <=> CO2 + H2O (R10092, EC 4.2.1.1). Catalysed by carbonic anhydrase: L7H23_01395.
- Maltose <=> D-Glucose. Maltose + H2O <=> 2 D-Glucose (R00028, EC 3.2.1.20). Catalysed by alpha-glucosidase: L7H23_17250.
- Tetrahydrobiopterin <=> 4a-Hydroxytetrahydrobiopterin. L-Phenylalanine + Tetrahydrobiopterin + Oxygen <=> L-Tyrosine + 4a-Hydroxytetrahydrobiopterin (R07211, EC 1.14.16.1). Catalysed by phenylalanine-4-hydroxylase: phhA.
- 4a-Hydroxytetrahydrobiopterin <=> Dihydrobiopterin. 4a-Hydroxytetrahydrobiopterin <=> Dihydrobiopterin + H2O (R04734, EC 4.2.1.96). Catalysed by 4a-hydroxytetrahydrobiopterin dehydratase: L7H23_16675.
- Tetrahydrobiopterin <=> 7,8-Dihydrobiopterin. Tetrahydrobiopterin + NADP+ <=> 7,8-Dihydrobiopterin + NADPH + H+ (R11765, EC 1.5.1.3). Catalysed by dihydrofolate reductase: L7H23_12225.
- Naringenin 7-O-beta-D-glucoside <=> Naringin. Naringin + H2O <=> Naringenin 7-O-beta-D-glucoside + beta-L-Rhamnose (R13064, EC 3.2.1.40). Catalysed by alpha-L-rhamnosidase: L7H23_05715.
- Naringenin <=> Naringenin 7-O-beta-D-glucoside. Naringenin 7-O-beta-D-glucoside + H2O <=> Naringenin + beta-D-Glucose (R13081, EC 3.2.1.21). Catalysed by beta-glucosidase: L7H23_05685, L7H23_10910, L7H23_15435, bglX; beta-glucosidase: L7H23_05485, L7H23_17215.
- (S)-4-Hydroxymandelonitrile <=> Dhurrin. Dhurrin + H2O <=> (S)-4-Hydroxymandelonitrile + beta-D-Glucose (R10035, EC 3.2.1.21). Catalysed by beta-glucosidase: L7H23_05685, L7H23_10910, L7H23_15435, bglX; beta-glucosidase: L7H23_05485, L7H23_17215.
- Galactosylceramide <=> Sulfatide. Sulfatide + H2O <=> Galactosylceramide + Sulfate (R04856, EC 3.1.6.1). Catalysed by arylsulfatase: L7H23_06930, L7H23_18075.
- Reduced FMN <=> FMN. Reduced FMN + NADP+ <=> FMN + NADPH + H+ (R05706, EC 1.5.1.38). Catalysed by FMN reductase: L7H23_18035.
- S-(Hydroxymethyl)glutathione <=> S-Formylglutathione. S-(Hydroxymethyl)glutathione + NAD+ <=> S-Formylglutathione + NADH + H+ (R06983, EC 1.1.1.284). Catalysed by S-(hydroxymethyl)glutathione dehydrogenase / alcohol dehydrogenase: L7H23_11720, L7H23_15090.
- S-Formylglutathione <=> Formate. S-Formylglutathione + H2O <=> Formate + Glutathione (R00527, EC 3.1.2.12). Catalysed by S-formylglutathione hydrolase: fghA (L7H23_15125).
- Molybdoenzyme molybdenum cofactor <=> Guanylyl molybdenum cofactor. Molybdoenzyme molybdenum cofactor + GTP <=> Guanylyl molybdenum cofactor + Diphosphate (R11581, EC 2.7.7.77). Catalysed by molybdenum cofactor guanylyltransferase: L7H23_03715.
- 5-Oxoproline <=> L-Glutamate. ATP + 5-Oxoproline + 2 H2O <=> ADP + Orthophosphate + L-Glutamate (R00251, EC 3.5.2.9). Catalysed by 5-oxoprolinase (ATP-hydrolysing): L7H23_07945.
- Propanoate <=> Propanoyl-CoA. ATP + Propanoate + CoA <=> AMP + Diphosphate + Propanoyl-CoA (R00925, EC 6.2.1.1, 6.2.1.17). Catalysed by acetyl-CoA synthetase: acs; propionyl-CoA synthetase: L7H23_16260.
- myo-Inositol 4-phosphate <=> myo-Inositol. myo-Inositol 4-phosphate + H2O <=> myo-Inositol + Orthophosphate (R01186, EC 3.1.3.25). Catalysed by myo-inositol-1(or 4)-monophosphatase: L7H23_00845, L7H23_11210, L7H23_14405.
- Agmatine <=> N-Carbamoylputrescine. Agmatine + H2O <=> N-Carbamoylputrescine + Ammonia (R01416, EC 3.5.3.12). Catalysed by agmatine deiminase: L7H23_18220.
- N-Carbamoylputrescine <=> Putrescine. N-Carbamoylputrescine + H2O <=> Putrescine + CO2 + Ammonia (R01152, EC 3.5.1.53). Catalysed by N-carbamoylputrescine amidase: aguB (L7H23_18210).
- 4-Aminobutyraldehyde <=> 4-Aminobutanoate. 4-Aminobutyraldehyde + NADP+ + H2O <=> 4-Aminobutanoate + NADPH + H+ (R01986, EC 1.2.1.3). Catalysed by aldehyde dehydrogenase (NAD+): L7H23_13430.
- 4-Aminobutyraldehyde <=> 4-Aminobutanoate. 4-Aminobutyraldehyde + NAD+ + H2O <=> 4-Aminobutanoate + NADH + H+ (R02549, EC 1.2.1.3). Catalysed by aldehyde dehydrogenase (NAD+): L7H23_13430.
- Putrescine <=> 4-Aminobutyraldehyde. Putrescine + Pyruvate <=> 4-Aminobutyraldehyde + L-Alanine (R08714, EC 2.6.1.113). Catalysed by putrescine---pyruvate transaminase: L7H23_03115.
- Agmatine <=> N1-[(S)-3-amino-3-carboxypropyl]agmatine. N1-[(S)-3-amino-3-carboxypropyl]agmatine + NADP+ + H2O <=> Agmatine + L-Aspartate 4-semialdehyde + NADPH + H+ (R13291, EC 1.5.1.55). Catalysed by carboxyaminopropylagmatine dehydrogenase: L7H23_02560.
- N1-[(S)-3-amino-3-carboxypropyl]agmatine <=> N1-(3-Aminopropyl)agmatine. N1-[(S)-3-amino-3-carboxypropyl]agmatine <=> N1-(3-Aminopropyl)agmatine + CO2 (R13284, EC 4.1.1.127). Catalysed by carboxyaminopropylagmatine decarboxylase: L7H23_02580.
- 3,4-Dihydroxymandelaldehyde <=> 3,4-Dihydroxyphenylethyleneglycol. 3,4-Dihydroxyphenylethyleneglycol + NAD+ <=> 3,4-Dihydroxymandelaldehyde + NADH + H+ (R04880, EC 1.1.1.1). Catalysed by S-(hydroxymethyl)glutathione dehydrogenase / alcohol dehydrogenase: L7H23_11720, L7H23_15090; alcohol dehydrogenase, propanol-preferring: L7H23_05355.
- L-Glutamate 5-semialdehyde <=> L-Glutamate. L-Glutamate 5-semialdehyde + NAD+ + H2O <=> L-Glutamate + NADH + H+ (R00245, EC 1.2.1.88). Catalysed by RHH-type transcriptional regulator, proline utilization regulon repressor / proline dehydrogenase / delta 1-pyrroline-5-carboxylate dehydrogenase: putA.
- 3'-Phosphoadenylyl sulfate <=> Adenylyl sulfate. 3'-Phosphoadenylyl sulfate + H2O <=> Adenylyl sulfate + Orthophosphate (R00508, EC 3.1.3.7). Catalysed by 3'(2'), 5'-bisphosphate nucleotidase: L7H23_02045.
- Raffinose <=> Sucrose. Raffinose + H2O <=> D-Galactose + Sucrose (R01103, EC 3.2.1.22). Catalysed by alpha-galactosidase: L7H23_09815.
- Melibiose <=> D-Glucose. Melibiose + H2O <=> D-Galactose + D-Glucose (R01101, EC 3.2.1.22). Catalysed by alpha-galactosidase: L7H23_09815.

The pathway described above: Metabolic pathways - Sphingopyxis sp. BSN-002
KEGG pathway spbs01100
